2-Oxocarboxylic acid metabolism - Promethearchaeum syntrophicum
KEGG pathway psyt01210
Organism: Promethearchaeum syntrophicum (Prokaryotes > Archaea > Promethearchaeota > Promethearchaeum)
Genes are placed on KEGG's reference pathway by orthology. The organism may not use every step.
Class: Pathway map

2-Oxocarboxylic acids, also called 2-oxo acids and alpha-keto acids, are the most elementary set of metabolites that includes pyruvate (2-oxopropanoate), 2-oxobutanoate, oxaloacetate (2-oxosuccinate) and 2-oxoglutarate. This diagram illustrates the architecture of chain extension and modification reaction modules for 2-oxocarboxylic acids. The chain extension module RM001 is a tricarboxylic pathway where acetyl-CoA derived carbon is used to extend the chain length by one. The chain modification modules RM002 (including RM032) and RM033, together with a reductive amination step (RC00006 or RC00036), generate basic and branched-chain amino acids, respectively. The modification module RM030 is used in the biosynthesis of glucosinolates, a class of plant secondary metabolites, for conversion to oxime followed by addition of thio-glucose moiety. Furthermore, the chain extension from 2-oxoadipate to 2-oxosuberate is followed by coenzyme B biosynthesis in methonogenic archaea.

Valine/isoleucine biosynthesis, pyruvate => valine / 2-oxobutanoate => isoleucine (module M00019, partly present)
(1) Pyruvate => (S)-2-Acetolactate. (S)-2-Acetolactate + CO2 <=> 2 Pyruvate (R00226, EC 2.2.1.6). Catalysed by acetolactate synthase I/II/III large subunit: DSAG12_01087, DSAG12_02017.
(2) (S)-2-Acetolactate => 3-Hydroxy-3-methyl-2-oxobutanoic acid. Reaction R05071. No gene is listed for this step.
(3) 3-Hydroxy-3-methyl-2-oxobutanoic acid => (R)-2,3-Dihydroxy-3-methylbutanoate. Reaction R04440. No gene is listed for this step.
(4) (R)-2,3-Dihydroxy-3-methylbutanoate => 3-Methyl-2-oxobutanoic acid. (R)-2,3-Dihydroxy-3-methylbutanoate <=> 3-Methyl-2-oxobutanoic acid + H2O (R04441, EC 4.2.1.9). Catalysed by dihydroxy-acid dehydratase: ilvD (DSAG12_02019).
(5) 3-Methyl-2-oxobutanoic acid <=> L-Valine. L-Valine + 2-Oxoglutarate <=> 3-Methyl-2-oxobutanoic acid + L-Glutamate (R01214, EC 2.6.1.42). Catalysed by branched-chain amino acid aminotransferase: DSAG12_03671, DSAG12_03672.
(6) New starting compound: 2-Oxobutanoate => (S)-2-Aceto-2-hydroxybutanoate. Pyruvate + 2-Oxobutanoate <=> (S)-2-Aceto-2-hydroxybutanoate + CO2 (R08648, EC 2.2.1.6). Catalysed by acetolactate synthase I/II/III large subunit: DSAG12_01087, DSAG12_02017.
(7) (S)-2-Aceto-2-hydroxybutanoate => (R)-3-Hydroxy-3-methyl-2-oxopentanoate. Reaction R05069. No gene is listed for this step.
(8) (R)-3-Hydroxy-3-methyl-2-oxopentanoate => (R)-2,3-Dihydroxy-3-methylpentanoate. Reaction R05068. No gene is listed for this step.
(9) (R)-2,3-Dihydroxy-3-methylpentanoate => (S)-3-Methyl-2-oxopentanoic acid. (R)-2,3-Dihydroxy-3-methylpentanoate <=> (S)-3-Methyl-2-oxopentanoic acid + H2O (R05070, EC 4.2.1.9). Catalysed by dihydroxy-acid dehydratase: ilvD.
(10) (S)-3-Methyl-2-oxopentanoic acid <=> L-Isoleucine. L-Isoleucine + 2-Oxoglutarate <=> (S)-3-Methyl-2-oxopentanoic acid + L-Glutamate (R02199, EC 2.6.1.42). Catalysed by branched-chain amino acid aminotransferase: DSAG12_03671, DSAG12_03672.

Citrate cycle, first carbon oxidation, oxaloacetate => 2-oxoglutarate (module M00010, partly present)
(1) Oxaloacetate + Acetyl-CoA => Citrate. Reaction R00351. No gene is listed for this step.
(2) Citrate => Isocitrate. Citrate <=> cis-Aconitate + H2O (R01325, EC 4.2.1.3). Catalysed by aconitate hydratase: hacA (DSAG12_02468). Then: Isocitrate <=> cis-Aconitate + H2O (R01900, EC 4.2.1.3). Catalysed by aconitate hydratase: hacA. Alternatively: Citrate <=> Isocitrate (R01324, EC 4.2.1.3). Catalysed by aconitate hydratase: hacA.
(3) Isocitrate => 2-Oxoglutarate. Isocitrate + NADP+ <=> Oxalosuccinate + NADPH + H+ (R01899, EC 1.1.1.42). Catalysed by isocitrate dehydrogenase: DSAG12_02465. Then: Oxalosuccinate <=> 2-Oxoglutarate + CO2 (R00268, EC 1.1.1.42). Catalysed by isocitrate dehydrogenase: DSAG12_02465. Alternatively: Isocitrate + NADP+ <=> 2-Oxoglutarate + CO2 + NADPH + H+ (R00267, EC 1.1.1.42). Catalysed by isocitrate dehydrogenase: DSAG12_02465.

Isoleucine biosynthesis, pyruvate => 2-oxobutanoate (module M00535, partly present)
(1) Pyruvate => (R)-2-Methylmalate. Reaction R07399. No gene is listed for this step.
(2) (R)-2-Methylmalate => 2-Methylmaleate. (R)-2-Methylmalate <=> 2-Methylmaleate + H2O (R03896, EC 4.2.1.35). Catalysed by 3-isopropylmalate/(R)-2-methylmalate dehydratase large subunit: leuC (DSAG12_03668); 3-isopropylmalate/(R)-2-methylmalate dehydratase small subunit: leuD (DSAG12_03667).
(3) 2-Methylmaleate => D-erythro-3-Methylmalate. 2-Methylmaleate + H2O <=> D-erythro-3-Methylmalate (R03898, EC 4.2.1.35). Catalysed by 3-isopropylmalate/(R)-2-methylmalate dehydratase large subunit: leuC; 3-isopropylmalate/(R)-2-methylmalate dehydratase small subunit: leuD.
(4) D-erythro-3-Methylmalate => 2-Oxobutanoate. 2-Oxobutanoate + CO2 + NADH + H+ <=> D-erythro-3-Methylmalate + NAD+ (R00994, EC 1.1.1.85). Catalysed by 3-isopropylmalate dehydrogenase: leuB (DSAG12_01157).

Leucine biosynthesis, 2-oxoisovalerate => 2-oxoisocaproate (module M00432, partly present)
(1) 3-Methyl-2-oxobutanoic acid + Acetyl-CoA => alpha-Isopropylmalate. Reaction R01213. No gene is listed for this step.
(2) alpha-Isopropylmalate => (2R,3S)-3-Isopropylmalate. alpha-Isopropylmalate <=> 2-Isopropylmaleate + H2O (R03968, EC 4.2.1.33). Catalysed by 3-isopropylmalate/(R)-2-methylmalate dehydratase large subunit: leuC; 3-isopropylmalate/(R)-2-methylmalate dehydratase small subunit: leuD. Then: (2R,3S)-3-Isopropylmalate <=> 2-Isopropylmaleate + H2O (R04001, EC 4.2.1.33). Catalysed by 3-isopropylmalate/(R)-2-methylmalate dehydratase large subunit: leuC; 3-isopropylmalate/(R)-2-methylmalate dehydratase small subunit: leuD.
(3) (2R,3S)-3-Isopropylmalate => 4-Methyl-2-oxopentanoate. (2R,3S)-3-Isopropylmalate + NAD+ <=> (2S)-2-Isopropyl-3-oxosuccinate + NADH + H+ (R04426, EC 1.1.1.85). Catalysed by 3-isopropylmalate dehydrogenase: leuB. Then: 4-Methyl-2-oxopentanoate + CO2 <=> (2S)-2-Isopropyl-3-oxosuccinate (R01652). Non-enzymatic.

Further reactions
  L-Glutamate => N-Acetyl-L-glutamate. Acetyl-CoA + L-Glutamate <=> CoA + N-Acetyl-L-glutamate (R00259, EC 2.3.1.1). Catalysed by N-acetylglutamate synthase: DSAG12_03930.
  Links 2-Oxoglutarate + L-Phenylalanine and L-Glutamate + Phenylpyruvate. L-Phenylalanine + 2-Oxoglutarate <=> Phenylpyruvate + L-Glutamate (R00694, EC 2.6.1.1). Catalysed by aspartate aminotransferase: aspC_2 (DSAG12_01408), DSAG12_02908.
  Links 2-Oxoglutarate + L-Tyrosine and L-Glutamate + 3-(4-Hydroxyphenyl)pyruvate. L-Tyrosine + 2-Oxoglutarate <=> 3-(4-Hydroxyphenyl)pyruvate + L-Glutamate (R00734, EC 2.6.1.1). Catalysed by aspartate aminotransferase: aspC_2, DSAG12_02908.
  2-Oxoglutarate => Succinyl-CoA. 2 Reduced ferredoxin + Succinyl-CoA + CO2 + 2 H+ <=> 2 Oxidized ferredoxin + 2-Oxoglutarate + CoA (R01197, EC 1.2.7.11, 1.2.7.3). Catalysed by 2-oxoglutarate/2-oxoacid ferredoxin oxidoreductase subunit alpha: korA_1 (DSAG12_01113), korA_2 (DSAG12_02890); 2-oxoglutarate/2-oxoacid ferredoxin oxidoreductase subunit beta: korB_1 (DSAG12_01112), korB_2 (DSAG12_02891); 2-oxoglutarate ferredoxin oxidoreductase subunit delta: DSAG12_02889; 2-oxoglutarate ferredoxin oxidoreductase subunit gamma: korC (DSAG12_02892).
  2-Oxoglutarate => Succinyl-CoA. 2-Oxoglutarate + CoA + NAD+ <=> Succinyl-CoA + CO2 + NADH + H+ (R08549, EC 1.2.1.105). Catalysed by dihydrolipoyl dehydrogenase: lpdA_2 (DSAG12_03318).
  2-Oxoadipate => Glutaryl-CoA. 2-Oxoadipate + CoA + NAD+ <=> Glutaryl-CoA + CO2 + NADH + H+ (R01933, EC 1.2.1.-). Catalysed by dihydrolipoyl dehydrogenase: lpdA_2.
  Pyruvate => Acetyl-CoA. Pyruvate + CoA + NAD+ <=> Acetyl-CoA + CO2 + NADH + H+ (R00209, EC 1.2.1.104). Catalysed by dihydrolipoyl dehydrogenase: lpdA_2.
  Pyruvate => Acetyl-CoA. 2 Reduced ferredoxin + Acetyl-CoA + CO2 + 2 H+ <=> 2 Oxidized ferredoxin + Pyruvate + CoA (R01196, EC 1.2.7.1, 1.2.7.11). Catalysed by pyruvate ferredoxin oxidoreductase alpha subunit: porA (DSAG12_00809); pyruvate ferredoxin oxidoreductase beta subunit: porB_1 (DSAG12_00252), porB_2 (DSAG12_00458), vorB (DSAG12_00808); pyruvate ferredoxin oxidoreductase delta subunit: porD (DSAG12_00254), vorD_2 (DSAG12_00456); pyruvate ferredoxin oxidoreductase gamma subunit: porC (DSAG12_00455); 2-oxoglutarate/2-oxoacid ferredoxin oxidoreductase subunit alpha: korA_1, korA_2; 2-oxoglutarate/2-oxoacid ferredoxin oxidoreductase subunit beta: korB_1, korB_2; 2-oxoisovalerate/pyruvate ferredoxin oxidoreductase gamma subunit: porG_2 (DSAG12_00810).
  3-Methyl-2-oxobutanoic acid => 2-Methylpropanoyl-CoA. 3-Methyl-2-oxobutanoic acid + CoA + NAD+ <=> 2-Methylpropanoyl-CoA + CO2 + NADH + H+ (R01210, EC 1.2.1.25). Catalysed by dihydrolipoyl dehydrogenase: lpdA_2.
  3-Methyl-2-oxobutanoic acid => 2-Methylpropanoyl-CoA. 3-Methyl-2-oxobutanoic acid + CoA + 2 Oxidized ferredoxin <=> 2-Methylpropanoyl-CoA + CO2 + 2 Reduced ferredoxin + H+ (R07160, EC 1.2.7.7). Catalysed by 2-oxoisovalerate ferredoxin oxidoreductase alpha subunit: vorA_1 (DSAG12_00253); 2-oxoisovalerate/pyruvate ferredoxin oxidoreductase gamma subunit: porG_2.
  2-Oxobutanoate => Propanoyl-CoA. 2 Oxidized ferredoxin + 2-Oxobutanoate + CoA <=> 2 Reduced ferredoxin + Propanoyl-CoA + CO2 + 2 H+ (R01199, EC 1.2.7.1). Catalysed by pyruvate ferredoxin oxidoreductase alpha subunit: porA; pyruvate ferredoxin oxidoreductase beta subunit: porB_1, porB_2, vorB; pyruvate ferredoxin oxidoreductase delta subunit: porD, vorD_2; pyruvate ferredoxin oxidoreductase gamma subunit: porC; 2-oxoisovalerate/pyruvate ferredoxin oxidoreductase gamma subunit: porG_2.
  2-Oxobutanoate <=> (S)-2-Aminobutanoate. (S)-2-Aminobutanoate + 2-Oxoglutarate <=> 2-Oxobutanoate + L-Glutamate (R10991, EC 2.6.1.42). Catalysed by branched-chain amino acid aminotransferase: DSAG12_03671, DSAG12_03672.
  (S)-3-Methyl-2-oxopentanoic acid => (S)-2-Methylbutanoyl-CoA. (S)-3-Methyl-2-oxopentanoic acid + CoA + NAD+ <=> (S)-2-Methylbutanoyl-CoA + CO2 + NADH + H+ (R03171, EC 1.2.1.25). Catalysed by dihydrolipoyl dehydrogenase: lpdA_2.
  (S)-3-Methyl-2-oxopentanoic acid => (S)-2-Methylbutanoyl-CoA. (S)-3-Methyl-2-oxopentanoic acid + CoA + 2 Oxidized ferredoxin <=> (S)-2-Methylbutanoyl-CoA + CO2 + 2 Reduced ferredoxin + H+ (R08567, EC 1.2.7.7). Catalysed by 2-oxoisovalerate ferredoxin oxidoreductase alpha subunit: vorA_1; 2-oxoisovalerate/pyruvate ferredoxin oxidoreductase gamma subunit: porG_2.
  Oxaloacetate <=> L-Aspartate. L-Aspartate + 2-Oxoglutarate <=> Oxaloacetate + L-Glutamate (R00355, EC 2.6.1.1). Catalysed by aspartate aminotransferase: aspC_2, DSAG12_02908.
  alpha-Isopropylmalate => (2R,3S)-3-Isopropylmalate. (2R,3S)-3-Isopropylmalate <=> alpha-Isopropylmalate (R10170, EC 4.2.1.33). Catalysed by 3-isopropylmalate/(R)-2-methylmalate dehydratase large subunit: leuC; 3-isopropylmalate/(R)-2-methylmalate dehydratase small subunit: leuD.
  (2R,3S)-3-Isopropylmalate => 4-Methyl-2-oxopentanoate. (2R,3S)-3-Isopropylmalate + NAD+ <=> 4-Methyl-2-oxopentanoate + CO2 + NADH + H+ (R10052, EC 1.1.1.85). Catalysed by 3-isopropylmalate dehydrogenase: leuB.
  4-Methyl-2-oxopentanoate <=> L-Leucine. L-Leucine + 2-Oxoglutarate <=> 4-Methyl-2-oxopentanoate + L-Glutamate (R01090, EC 2.6.1.42). Catalysed by branched-chain amino acid aminotransferase: DSAG12_03671, DSAG12_03672.
  4-Methyl-2-oxopentanoate => 3-Methylbutanoyl-CoA. 4-Methyl-2-oxopentanoate + CoA + NAD+ <=> 3-Methylbutanoyl-CoA + CO2 + NADH + H+ (R01651, EC 1.2.1.25). Catalysed by dihydrolipoyl dehydrogenase: lpdA_2.
  4-Methyl-2-oxopentanoate => 3-Methylbutanoyl-CoA. 4-Methyl-2-oxopentanoate + CoA + 2 Oxidized ferredoxin <=> 3-Methylbutanoyl-CoA + CO2 + 2 Reduced ferredoxin + H+ (R08566, EC 1.2.7.7). Catalysed by 2-oxoisovalerate ferredoxin oxidoreductase alpha subunit: vorA_1; 2-oxoisovalerate/pyruvate ferredoxin oxidoreductase gamma subunit: porG_2.
  2-(2'-Methylthio)ethylmalic acid <=> 3-(2'-Methylthio)ethylmalic acid (R08620, EC 4.2.1.170). Catalysed by 3-isopropylmalate/(R)-2-methylmalate dehydratase large subunit: leuC.
  Links 2-Oxo-5-methylthiopentanoic acid and Homomethionine. 2-Oxo-5-methylthiopentanoic acid + L-Amino acid <=> Homomethionine + 2-Oxo acid (R08622, EC 2.6.1.-). Catalysed by branched-chain amino acid aminotransferase: DSAG12_03671, DSAG12_03672.
  2-(3'-Methylthio)propylmalic acid <=> 3-(3'-Methylthio)propylmalic acid (R08624, EC 4.2.1.170). Catalysed by 3-isopropylmalate/(R)-2-methylmalate dehydratase large subunit: leuC.
  Links 2-Oxo-6-methylthiohexanoic acid and Dihomomethionine. 2-Oxo-6-methylthiohexanoic acid + L-Amino acid <=> Dihomomethionine + 2-Oxo acid (R08626, EC 2.6.1.-). Catalysed by branched-chain amino acid aminotransferase: DSAG12_03671, DSAG12_03672.
  2-(4'-Methylthio)butylmalic acid <=> 3-(4'-Methylthio)butylmalic acid (R08628, EC 4.2.1.170). Catalysed by 3-isopropylmalate/(R)-2-methylmalate dehydratase large subunit: leuC.
  2-(5'-Methylthio)pentylmalic acid <=> 3-(5'-Methylthio)pentylmalic acid (R08634, EC 4.2.1.170). Catalysed by 3-isopropylmalate/(R)-2-methylmalate dehydratase large subunit: leuC.
  2-(6'-Methylthio)hexylmalic acid <=> 3-(6'-Methylthio)hexylmalic acid (R08641, EC 4.2.1.170). Catalysed by 3-isopropylmalate/(R)-2-methylmalate dehydratase large subunit: leuC.
  2-(7'-Methylthio)heptylmalic acid <=> 3-(7'-Methylthio)heptylmalic acid (R08645, EC 4.2.1.170). Catalysed by 3-isopropylmalate/(R)-2-methylmalate dehydratase large subunit: leuC.

Modules complete in this genome
  Pyruvate oxidation, pyruvate => acetyl-CoA (M00307)

Related pathways
  Citrate cycle (TCA cycle); Arginine biosynthesis; Alanine, aspartate and glutamate metabolism; Glycine, serine and threonine metabolism; Cysteine and methionine metabolism; Valine, leucine and isoleucine biosynthesis; Lysine biosynthesis; Lysine degradation; Pyruvate metabolism; Propanoate metabolism; Methane metabolism
